# Galactose metabolism - Alteromonas sp. OM2203
KEGG pathway altz00052
Organism: Alteromonas sp. OM2203 (Prokaryotes > Bacteria > other Gammaproteobacteria > Alteromonas)
The steps and any description are KEGG's general ones. This genome's genes are matched to them by orthology.
Only part of this genome's gene assignments is listed here.
Class: Metabolism > Carbohydrate metabolism

Galactose degradation, Leloir pathway, galactose => alpha-D-glucose-1P (module M00632, complete in this genome):
1. D-Galactose => alpha-D-Galactose. Reaction R10619.
2. alpha-D-Galactose => alpha-D-Galactose 1-phosphate. ATP + alpha-D-Galactose <=> ADP + alpha-D-Galactose 1-phosphate (R01092, EC 2.7.1.6). Catalysed by galactokinase: galK (ACM0P2_01110).
3. alpha-D-Galactose 1-phosphate + UDP-glucose <=> UDP-alpha-D-galactose + D-Glucose 1-phosphate. Reaction R00955.
4. UDP-alpha-D-galactose <=> UDP-glucose. UDP-glucose <=> UDP-alpha-D-galactose (R00291, EC 5.1.3.2). Catalysed by UDP-glucose 4-epimerase: galE (ACM0P2_04645).

Further reactions:
  D-Tagatose 6-phosphate <=> D-Tagatose 1,6-bisphosphate. D-Tagatose 6-phosphate + ATP <=> D-Tagatose 1,6-bisphosphate + ADP (R03236, EC 2.7.1.11). Catalysed by 6-phosphofructokinase 1: ACM0P2_10280.
  D-Tagatose 6-phosphate <=> D-Tagatose 1,6-bisphosphate. CTP + D-Tagatose 6-phosphate <=> CDP + D-Tagatose 1,6-bisphosphate (R03237, EC 2.7.1.11). Catalysed by 6-phosphofructokinase 1: ACM0P2_10280.
  D-Tagatose 6-phosphate <=> D-Tagatose 1,6-bisphosphate. UTP + D-Tagatose 6-phosphate <=> UDP + D-Tagatose 1,6-bisphosphate (R03238, EC 2.7.1.11). Catalysed by 6-phosphofructokinase 1: ACM0P2_10280.
  D-Tagatose 6-phosphate <=> D-Tagatose 1,6-bisphosphate. ITP + D-Tagatose 6-phosphate <=> IDP + D-Tagatose 1,6-bisphosphate (R03239, EC 2.7.1.11). Catalysed by 6-phosphofructokinase 1: ACM0P2_10280.
  alpha-D-Glucose <=> alpha-D-Glucose 6-phosphate. ATP + alpha-D-Glucose <=> ADP + alpha-D-Glucose 6-phosphate (R01786, EC 2.7.1.2). Catalysed by glucokinase: ACM0P2_12085.
  D-Glucose 1-phosphate <=> UDP-glucose. UTP + D-Glucose 1-phosphate <=> Diphosphate + UDP-glucose (R00289, EC 2.7.7.9). Catalysed by UTP--glucose-1-phosphate uridylyltransferase: galU (ACM0P2_04700).
  D-Glucose 1-phosphate <=> alpha-D-Glucose 6-phosphate (R00959, EC 5.4.2.2). Catalysed by phosphoglucomutase: pgm (ACM0P2_07730).

Modules complete in this genome:
  Galactose degradation, Leloir pathway, galactose => alpha-D-glucose-1P (M00632)
  UDP-Gal biosynthesis, Gal => UDP-Gal (M00554)
